One subsystem of L_lactis_3A (DriesClose/Validation-PaRMMoSaHN), a genome-scale metabolic model of an organism or community that the file does not name: 3 reactions and 3 genes.

1. ATP:L-aspartate 4-phosphotransferase, EC 2.7.2.4
   ATP + L-Aspartate <=> ADP + 4-Phospho-L-aspartate  (cytosol)
   Genes: EABAIN_04025
   KEGG R00480; MetaNetX MNXR96085

2. L-Aspartate-4-semialdehyde:NADP+ oxidoreductase (phosphorylating), EC 1.2.1.11
   Phosphate + NADP + L-Aspartate4-semialdehyde <=> H+ + NADPH + 4-Phospho-L-aspartate  (cytosol)
   Genes: EABAIN_08735
   KEGG R02291; MetaNetX MNXR96039

3. L-2,4-diaminobutyrate:2-oxoglutarate 4-aminotransferase, EC 2.6.1.76
   L-Glutamate + L-Aspartate4-semialdehyde <=> 2-Oxoglutarate + L-2,4-Diaminobutyrate  (cytosol)
   Genes: EABAIN_04320
   KEGG R06977; MetaNetX MNXR97074

Genes: EABAIN_04025, EABAIN_08735, EABAIN_04320

Subsystem: ectoine biosynthesis